Results_IEM_Recon3DStar (opencobra/COBRA.papers): Transport, extracellular (part 15 of 17)
Organism: Homo sapiens
2227 reactions and 288 genes.

1988. CDCA3Gte (_CDCA3Gte)
   H2O [cytosol] + ATP [cytosol] + Chenodeoxycholic acid-3glucuronide, CDCA-3G [cytosol] -> H+ [cytosol] + ADP [cytosol] + Phosphate [cytosol] + Chenodeoxycholic acid-3glucuronide, CDCA-3G [d]
   Genes: ABCC3 or ABCB11 or ABCC3 or ABCC3 or ABCC2 or ABCG2
   Evidence: PMID 16573641
   Note: Last but not least, to increase the efflux of Glutaric acid (GA) and 3-hydroxyglutaric acids (3-OH-GA) from the CNS compartment trans-stimulation of specific transporters, such as OAT3 (Ohtsuki et al. 2002; Kikuchi et al. 2003), is an interesting novel target for future studies.

1989. CDCA3Gtr (_CDCA3Gtr)
   Chenodeoxycholic acid-3glucuronide, CDCA-3G [cytosol] <-> Chenodeoxycholic acid-3glucuronide, CDCA-3G [endoplasmic reticulum]
   Evidence: PMID 10856719
   Note: no evidence found for such reaction, but detected in urine (HMDB00661)

1990. DCA24Gte (_DCA24Gte)
   H2O [cytosol] + ATP [cytosol] + Deoxycholic acid-24glucuronide, CDA-24G [cytosol] -> H+ [cytosol] + ADP [cytosol] + Phosphate [cytosol] + Deoxycholic acid-24glucuronide, CDA-24G [d]
   Genes: ABCC3 or ABCB11 or ABCC3 or ABCC3 or ABCC2 or ABCG2
   Evidence: PMID 10856719
   Note: vescicular transport of phospholipids into the cell

1991. DCA24Gtr (_DCA24Gtr), EC 1.3.8.8
   Deoxycholic acid-24glucuronide, CDA-24G [cytosol] <-> Deoxycholic acid-24glucuronide, CDA-24G [endoplasmic reticulum]
   Note: beta oxidation of odd chain fatty acid by long chain acyl coA dehydrogenase

1992. DCA3Gte (_DCA3Gte)
   H2O [cytosol] + ATP [cytosol] + Deoxycholic acid-3glucuronide, CDA-3G [cytosol] -> H+ [cytosol] + ADP [cytosol] + Phosphate [cytosol] + Deoxycholic acid-3glucuronide, CDA-3G [d]
   Genes: ABCC3 or ABCB11 or ABCC3 or ABCC3 or ABCC2 or ABCG2
   Evidence: PMID 24653705, 9831619, 5555776, 23104810
   Note: ABC transport for very long chain fatty acids

1993. DCA3Gtr (_DCA3Gtr)
   Deoxycholic acid-3glucuronide, CDA-3G [cytosol] <-> Deoxycholic acid-3glucuronide, CDA-3G [endoplasmic reticulum]
   Evidence: PMID 10856719
   Note: vescicular transport of phospholipids into the cell

1994. HCA24Gte (_HCA24Gte)
   H2O [cytosol] + ATP [cytosol] + Hyocholic acid-24glucuronide, HCA-24G [cytosol] -> H+ [cytosol] + ADP [cytosol] + Phosphate [cytosol] + Hyocholic acid-24glucuronide, HCA-24G [d]
   Genes: ABCC3 or ABCB11 or ABCC3 or ABCC3 or ABCC2 or ABCG2
   Evidence: PMID 15290871
   Note: Our studies indicate that several sex-steroid hormones are substrates for P-gp-mediated transport and are also able to induce P-gp expression at both the protein and mRNA level in vitro. Stimulation of P-gp ATPase catalytic activity by steroid hormones was also observed, suggesting physical interactions and identifying a need for further investigations to understand the in vivo effects of endogenous and synthetic steroid hormones on the expression and function of P-gp.

1995. HCA24Gtr (_HCA24Gtr)
   Hyocholic acid-24glucuronide, HCA-24G [cytosol] <-> Hyocholic acid-24glucuronide, HCA-24G [endoplasmic reticulum]
   Evidence: PMID 12807890
   Note: Two isoforms of the human ornithine carrier, ORC1 and ORC2, have been identified by overexpression of the proteins in bacteria and by study of the transport properties of the purified proteins reconstituted into liposomes. Both transport L-isomers of ornithine, lysine, arginine, and citrulline by exchange and by unidirectional mechanisms, and they are inactivated by the same inhibitors. ORC2 has a broader specificity than ORC1, and L- and D-histidine, L-homoarginine, and D-isomers of ornithine, lysine, and ornithine are all substrates. Both proteins are expressed in a wide range of human tissu

1996. HCA6Gte (_HCA6Gte)
   H2O [cytosol] + ATP [cytosol] + Hyocholic acid-6glucuronide, HCA-6G [cytosol] -> H+ [cytosol] + ADP [cytosol] + Phosphate [cytosol] + Hyocholic acid-6glucuronide, HCA-6G [d]
   Genes: ABCC3 or ABCB11 or ABCC3 or ABCC3 or ABCC2 or ABCG2
   Evidence: PMID 15290871
   Note: No evidence found for such reaction, so diffusion assumed.

1997. HCA6Gtr (_HCA6Gtr)
   Hyocholic acid-6glucuronide, HCA-6G [cytosol] <-> Hyocholic acid-6glucuronide, HCA-6G [endoplasmic reticulum]
   Evidence: PMID 15290871
   Note: No evidence found for such reaction, so diffusion assumed.

1998. LCA24Gte (_LCA24Gte)
   H2O [cytosol] + ATP [cytosol] + Lithocholic acid-24glucuronide, CDCA-24G [cytosol] -> H+ [cytosol] + ADP [cytosol] + Phosphate [cytosol] + Lithocholic acid-24glucuronide, CDCA-24G [d]
   Genes: ABCC3 or ABCB11 or ABCC3 or ABCC3 or ABCC2 or ABCG2
   Evidence: PMID 17460754
   Note: evidence for uptake in kidney and neuroblastoma cells by the OCT2 transporter (encoded by solute carrier (SLC) 22A2 gene)

1999. LCA24Gtr (_LCA24Gtr)
   Lithocholic acid-24glucuronide, CDCA-24G [cytosol] <-> Lithocholic acid-24glucuronide, CDCA-24G [endoplasmic reticulum]
   Evidence: PMID 9786900
   Note: Proton-coupled monocarboxylate transporter. Catalyzes the rapid transport across the plasma membrane of many monocarboxylates such as lactate, pyruvate, branched-chain oxo acids derived from leucine, valine and isoleucine, and the ketone bodies acetoacetate, beta-hydroxybutyrate and acetate.

2000. LCA3Gte (_LCA3Gte)
   H2O [cytosol] + ATP [cytosol] + Lithocholic acid-3glucuronide, CDCA-3G [cytosol] -> H+ [cytosol] + ADP [cytosol] + Phosphate [cytosol] + Lithocholic acid-3glucuronide, CDCA-3G [d]
   Genes: ABCC3 or ABCB11 or ABCC3 or ABCC3 or ABCC2 or ABCG2
   Evidence: PMID 16099839, 22396231
   Note: Also known as PMAT.

2001. LCA3Gtr (_LCA3Gtr)
   Lithocholic acid-3glucuronide, CDCA-3G [cytosol] <-> Lithocholic acid-3glucuronide, CDCA-3G [endoplasmic reticulum]
   Evidence: PMID 26376205
   Note: evidence for uptake in vitro in kidney cells, probably through the PMAT transporter using proton gradient

2002. 1A25HVITD2t (_1A25HVITD2t)
   1-alpha,25-Dihydroxyvitamin D2 [cytosol] <-> 1-alpha,25-Dihydroxyvitamin D2 [d]
   Note: No evidence found for such reaction, so diffusion assumed.

2003. N1-Methylnicotinamide Transport (_1MNCAMti)
   H2O [cytosol] + 1 Methylnicotinamide [cytosol] + ATP [cytosol] -> H+ [cytosol] + 1 Methylnicotinamide [d] + ADP [cytosol] + Phosphate [cytosol]

2004. Transport of 1-Methylnicotinamide (_1MNCAMt)
   1 Methylnicotinamide [d] <-> 1 Methylnicotinamide [cytosol]
   Evidence: PMID 24816252
   Note: metabolome data: actyl-threonine in blood. Similar activity as EC 2.3.1.1 - amino-acid N-acetyltransferase, localization in mitochondrial. One proton added to product side for mass and charge balance.

2005. Adrenaline Secretion via Secretory Vesicle (ATP Driven) (_ADRNLPVESSEC)
   H2O [cytosol] + ATP [cytosol] + Adrenaline [cytosol] -> H+ [cytosol] + ADP [cytosol] + Phosphate [cytosol] + Adrenaline [d]
   Genes: SLC18A1 or SLC18A2
   Evidence: PMID 12827358, 15383652
   Note: SAB This reaction represents the ATP driven secretion of adrnl from the cell.  It leaves out the vesicle because that is not a compartment.  ATP:H ratio is assumed as 1:3 for vacuolar ATPase and substrate:h ratio is 1:2.  This gives a 3:2 ratio for substrate:ATP

2006. Adrenaline (Epinephrine) Transport, Uniport (_ADRNLtu)
   Adrenaline [d] <-> Adrenaline [cytosol]

2007. Fatty Acid Transport via Diffusion (_ADRNt)
   Adrenic acid [d] <-> Adrenic acid [cytosol]
   Evidence: PMID 11788354, 12864740

2008. Fatty Acid Electroneutral Transport (_FATP6t), EC 4.2.1.74
   Sodium [cytosol] + Adrenic acid [cytosol] <-> Sodium [d] + Adrenic acid [d]
   Genes: SLC27A5 or SLC27A2
   Evidence: PMID 12856180, 15522816
   Note: electroneutral transport NJ

2009. Fatty Acid Transport via Diffusion (_ARACHt)
   Arachidic acid [d] <-> Arachidic acid [cytosol]
   Evidence: PMID 11788354, 12864740

2010. Fatty Acid Electroneutral Transport (_FATP4t), EC 2.3.1.86
   Sodium [cytosol] + Arachidic acid [cytosol] <-> Sodium [d] + Arachidic acid [d]
   Genes: SLC27A5
   Evidence: PMID 11756679, 15507492, 2669958

2011. Uptake of Arachidate (_ARACHFATPc)
   ATP [cytosol] + CoA [cytosol] + Arachidic acid [d] -> AMP [cytosol] + Diphosphate [cytosol] + Arachidyl coenzyme A [cytosol]
   Note: added during gap-filling, required for GABA role in cell proliferation.

2012. Biotin Reversible Transport via Proton Symport (_BTNt2), EC 3.5.1.12
   H+ [d] + Biotin [d] <-> H+ [cytosol] + Biotin [cytosol]
   Genes: SLC16A1
   Evidence: PMID 10510291, 12739169, 7835905, 8476015, 9508842, 9649795, 9824713

2013. Release of Biotin Across the Basolatral Membrane (_BTNTe)
   Biotin [cytosol] -> Biotin [d]
   Evidence: PMID 11546643, 18195088
   Note: y+LAT1 and y+LAT2 transporters requires CD98 for sequesterization to the plasma membrane. Acts as an amino acid exchanger, with influx of neutral aminoa acids and efflux of cationic amino acid, requires Na+ for optimal activity. Can also operate with H+ in absence of Na+ (PMID: 11546643).

2014. Biotin Transport via Sodium Symport (_BTNt3i)
   H2O [cytosol] + ATP [cytosol] + Sodium [d] + Biotin [d] -> H+ [cytosol] + ADP [cytosol] + Phosphate [cytosol] + Sodium [cytosol] + Biotin [cytosol]
   Genes: SLC5A6
   Evidence: PMID 10329687, 10334869, 12646417, 15561972, 9516450
   Note: _01-25-05 based on Wang et al., 1999, JBC, 274(21), 14875-14888. IT 03-07-05:replaced IT: now based on  Balamurugan et al, 2005, Am J Physiol Renal Physiol, 288, F823-831,2005

2015. Biotin Uptake (Antiport) (_BTNt4i)
   H+ [cytosol] + Biotin [d] -> H+ [d] + Biotin [cytosol]
   Genes: SLC19A3
   Evidence: PMID 14770311, 15623830

2016. Biotin Transport via Sodium Symport (_BTNt3ile)
   H2O [cytosol] + ATP [cytosol] + 2 Sodium [d] + Biotin [d] -> H+ [cytosol] + ADP [cytosol] + Phosphate [cytosol] + 2 Sodium [cytosol] + Biotin [cytosol]
   Genes: SLC5A6
   Evidence: PMID 18195088
   Note: ATB0 is both sodium and chloride coupled, with reaction stoichiometry 2Na+:1cl:1amino acid. The transporter is localted in the intestine, has a broad substrate specificity (both neutral and cationic amino acids), but is not involved in the transport of aspartate, glutamate and proline (PMID:18195088).

2017. Creatine Transport (Sodium Symport) (2:1) (_CREATt4_2_r), EC 6.2.1.12
   2 Sodium [d] + Creatine cytosol [d] <-> 2 Sodium [cytosol] + Creatine cytosol [cytosol]
   Genes: SLC6A8 or SLC6A10P
   Evidence: PMID 12719981

2018. Neurotransmitter:Sodium Symporter (Nss) Tcdb:2.A.22.3.4 (_r0942)
   Creatine cytosol [cytosol] <-> Creatine cytosol [d]
   Genes: SLC6A8
   Evidence: PMID 15209530

2019. Fatty Acid Transport via Diffusion (_CRVNCtr)
   Cervonic acid, C22:6 n-3 [d] <-> Cervonic acid, C22:6 n-3 [cytosol]
   Evidence: PMID 11788354, 12864740

2020. Fatty Acid Electroneutral Transport (_FATP7t), EC 4.2.1.74
   Sodium [cytosol] + Cervonic acid, C22:6 n-3 [cytosol] <-> Sodium [d] + Cervonic acid, C22:6 n-3 [d]
   Genes: SLC27A5 or SLC27A2
   Evidence: PMID 12856180, 15522816
   Note: electroneutral transport NJ

2021. Transport of Docosahexaenoate (_CE0328t)
   H2O [cytosol] + ATP [cytosol] + Cervonic acid, C22:6 n-3 [cytosol] -> H+ [cytosol] + ADP [cytosol] + Phosphate [cytosol] + Cervonic acid, C22:6 n-3 [d]
   Note: no evidence for such reaction,diffusion is assumed.

2022. Bile Acid Intracellular Transport (_DGCHOLte), EC 1.14.19.1
   Chenodeoxyglycocholate [d] <-> Chenodeoxyglycocholate [cytosol]
   Note: unknown mechanism, however bile acids need to be secreted out of the cell NJ

2023. ATP-Binding Cassette (ABC) Tcdb:3.A.1.201.2 (_r1026)
   H2O [cytosol] + ATP [cytosol] + Chenodeoxyglycocholate [cytosol] -> H+ [cytosol] + ADP [cytosol] + Phosphate [cytosol] + Chenodeoxyglycocholate [d]
   Genes: ABCB11
   Evidence: PMID 12543708

2024. Glycoside-Pentoside-Hexuronide (Gph):Cation Symporter Tcdb:2.A.28.1.1 (_r1498), EC 2.3.1.86
   2 Sodium [d] + Chenodeoxyglycocholate [d] -> 2 Sodium [cytosol] + Chenodeoxyglycocholate [cytosol]
   Genes: SLC10A1
   Evidence: PMID 10938543, 11493685, 12713833, 12747791, 14640555, 17259996, 17504134, 17826101, 7011879, 7672338

2025. Fatty Acid Transport via Diffusion (_DLNLCGt)
   Dihomo-gamma-linolenic acid (n-6) [d] <-> Dihomo-gamma-linolenic acid (n-6) [cytosol]
   Genes: SLC27A5
   Evidence: PMID 11788354, 12864740

2026. ATP-Binding Cassette (ABC) Tcdb:3.A.1.211.1 (_r1525), EC 1.3.3.6
   H2O [cytosol] + ATP [cytosol] + Dihomo-gamma-linolenic acid (n-6) [cytosol] -> H+ [cytosol] + ADP [cytosol] + Phosphate [cytosol] + Dihomo-gamma-linolenic acid (n-6) [d]
   Genes: ABCA1
   Evidence: PMID 16858612

2027. Fatty Acid Transport via Diffusion (_ELAIDt)
   Elaidic acid [d] <-> Elaidic acid [cytosol]
   Genes: SLC27A2
   Evidence: PMID 11788354, 12864740

2028. ATP-Binding Cassette (ABC) Tcdb:3.A.1.211.1 (_r1519)
   H2O [cytosol] + ATP [cytosol] + Elaidic acid [cytosol] -> H+ [cytosol] + ADP [cytosol] + Phosphate [cytosol] + Elaidic acid [d]
   Genes: ABCA1
   Evidence: PMID 11076396, 11819755, 17404808, 6384004

2029. Fatty Acid Electroneutral Transport (_FATP1t), EC 2.3.1.86
   Sodium [cytosol] + Hexadecanoate (n-C16:0) [cytosol] <-> Sodium [d] + Hexadecanoate (n-C16:0) [d]
   Genes: SLC27A1 or SLC27A4 or SLC27A1 or SLC27A3
   Evidence: PMID 11756679, 15507492, 2669958

2030. Fatty Acid Transport via Diffusion (_HDCAtr)
   Hexadecanoate (n-C16:0) [d] <-> Hexadecanoate (n-C16:0) [cytosol]
   Genes: SLC27A5
   Evidence: PMID 15632136

2031. ATP-Binding Cassette (ABC) Tcdb:3.A.1.211.1 (_r1515)
   H2O [cytosol] + ATP [cytosol] + Hexadecanoate (n-C16:0) [cytosol] -> H+ [cytosol] + ADP [cytosol] + Phosphate [cytosol] + Hexadecanoate (n-C16:0) [d]
   Genes: ABCA1
   Evidence: PMID 11076396, 11819755, 17404808, 6384004

2032. Transport of Hexadecanoate (_PALFATPtc)
   ATP [cytosol] + CoA [cytosol] + Hexadecanoate (n-C16:0) [d] -> AMP [cytosol] + Diphosphate [cytosol] + Palmitoyl-CoA (n-C16:0CoA) [cytosol]
   Genes: SLC27A4
   Evidence: PMID 10518211, 20086080, 12856180
   Note: major intestinal fatty acid transport protein, may also act in co-ordination with acyl co-A synthetase. The transport is ATP driven, further the transporter itself has fatty acid activating enzymic properties (PMID: 12856180).

2033. Fatty Acid Electroneutral Transport (_FATP2t), EC 2.3.1.86
   Sodium [cytosol] + Octadecenoate (n-C18:1) [cytosol] <-> Sodium [d] + Octadecenoate (n-C18:1) [d]
   Genes: SLC27A1 or SLC27A1
   Evidence: PMID 11756679, 15507492, 2669958

2034. Fatty Acid Transport via Diffusion (_OCDCEAtr), EC 3.2.1.10
   Octadecenoate (n-C18:1) [d] <-> Octadecenoate (n-C18:1) [cytosol]
   Genes: SLC27A5
   Evidence: PMID 8206147
   Note: unknown mechanism for transport - intracellular transport occurs, most details are unknown - see for example Varki glycobiology text or numerous reviews (PMID: 8206147) NJ

2035. ATP-Binding Cassette (ABC) Tcdb:3.A.1.211.1 (_r1516)
   H2O [cytosol] + ATP [cytosol] + Octadecenoate (n-C18:1) [cytosol] -> H+ [cytosol] + ADP [cytosol] + Phosphate [cytosol] + Octadecenoate (n-C18:1) [d]
   Genes: ABCA1
   Evidence: PMID 11076396, 11819755, 17404808, 6384004

2036. Uptake of Octadecenoate (_OLEICFATPtc)
   ATP [cytosol] + CoA [cytosol] + Octadecenoate (n-C18:1) [d] -> AMP [cytosol] + Diphosphate [cytosol] + Octadecenoyl-CoA (n-C18:1CoA) [cytosol]
   Genes: SLC27A4
   Evidence: PMID 1908238, 1931152
   Note: both pig(E.C. 3.4.11.5) and human (3.4.11.1) amino peptidase have similar amino acid sequence and catalytic properties (PMID: 1908238)

2037. Fatty Acid Electroneutral Transport (_FATP3t), EC 2.3.1.86
   Sodium [cytosol] + Octadecanoate (n-C18:0) [cytosol] <-> Sodium [d] + Octadecanoate (n-C18:0) [d]
   Genes: SLC27A1 or SLC27A1
   Evidence: PMID 11756679, 15507492, 2669958

2038. Fatty Acid Transport via Diffusion (_OCDCAtr), EC 3.6.1.19
   Octadecanoate (n-C18:0) [d] <-> Octadecanoate (n-C18:0) [cytosol]
   Genes: SLC27A5
   Evidence: PMID 8206147
   Note: unknown mechanism for transport - intracellular transport occurs, most details are unknown - see for example Varki glycobiology text or numerous reviews (PMID: 8206147) - extracellular transport is also made available since metabolites can get to outer plasma membrane NJ

2039. Uptake of Octadecanoate (N-C18:0) (_OCDCAFATPc)
   ATP [cytosol] + CoA [cytosol] + Octadecanoate (n-C18:0) [d] -> AMP [cytosol] + Diphosphate [cytosol] + Stearoyl-CoA (n-C18:0CoA) [cytosol]
   Note: for regeneration of nad in peroxisomes, for providing nad to the beta oxidation

2040. Fatty Acid Electroneutral Transport (_FATP8t), EC 4.2.1.74
   Sodium [cytosol] + Lignoceric acid [cytosol] <-> Sodium [d] + Lignoceric acid [d]
   Genes: SLC27A5 or SLC27A2
   Evidence: PMID 10479480, 12856180, 15522816
   Note: electroneutral transport NJ

2041. Fatty Acid Transport via Diffusion (_LGNCt), EC 2.6.1.6
   Lignoceric acid [d] <-> Lignoceric acid [cytosol]
   Genes: SLC27A2
   Evidence: PMID 6933702, 9165094

2042. ATP-Binding Cassette (ABC) Tcdb:3.A.1.211.1 (_r1522)
   H2O [cytosol] + ATP [cytosol] + Lignoceric acid [cytosol] -> H+ [cytosol] + ADP [cytosol] + Phosphate [cytosol] + Lignoceric acid [d]
   Genes: ABCA1
   Evidence: PMID 11023036, 12739169, 12856180, 12883891, 1554704, 18021224, 4553030, 793184, 8725559, 8781017

2043. Lignocerate Transport by FATP (_LGNCFATPtc)
   ATP [cytosol] + CoA [cytosol] + Lignoceric acid [d] -> AMP [cytosol] + Diphosphate [cytosol] + Tetracosanoyl CoA n C240CoA [cytosol]
   Genes: SLC27A1 or SLC27A2

2044. Fatty Acid Electroneutral Transport (_FATP9t), EC 4.2.1.74
   Sodium [cytosol] + Nervonic acid [cytosol] <-> Sodium [d] + Nervonic acid [d]
   Genes: SLC27A5 or SLC27A2
   Evidence: PMID 10479480, 12856180, 15522816
   Note: electroneutral transport NJ

2045. Transport of 15-Tetracosenoate, Diffusion (_CE2513td)
   Nervonic acid [cytosol] <-> Nervonic acid [d]
   Note: bile acid transport by ABC transporter

2046. Transport of 15-Tetracosenoate, Diffusion (_NRVNCABCt)
   H2O [cytosol] + ATP [cytosol] + Nervonic acid [d] -> H+ [cytosol] + ADP [cytosol] + Phosphate [cytosol] + Nervonic acid [cytosol]
   Genes: SLC27A1 or SLC27A2 or SLC27A3 or SLC27A4 or SLC27A5 or SLC27A6

2047. Transport of 15-Tetracosenoate, Active Transport (_CE2513ATP)
   H2O [cytosol] + ATP [cytosol] + Nervonic acid [cytosol] -> H+ [cytosol] + ADP [cytosol] + Phosphate [cytosol] + Nervonic acid [d]
   Evidence: PMID 24653705, 9831619, 5555776, 23104810
   Note: Energy required for efflux of long chain fatty acids. We surmised that E. coli already possesses the ability to secrete FFA via native drug efflux pumps or other transport machinery and sought to identify the genes responsible in this study such that they could be overexpressed to allow improved production of FFA.

2048. Histamine Uniport (_HISTAtu), EC 1.1.1.31
   Histamine extracellular [d] <-> Histamine extracellular [cytosol]
   Genes: SLC22A3 or SLC22A2 or SLC22A2 or SLC22A5
   Evidence: PMID 7527207

2049. Histamine Secretion via Secretory Vesicle (ATP Driven) (_HISTAVESSEC), EC 4.1.1.28
   H2O [cytosol] + ATP [cytosol] + Histamine extracellular [cytosol] -> H+ [cytosol] + ADP [cytosol] + Phosphate [cytosol] + Histamine extracellular [d]
   Genes: SLC18A1 or SLC18A2
   Evidence: PMID 14466899

2050. Linoleic Acid (N-C18:2) Transport in via Diffusion (_LNLCt)
   Linoleic acid (all cis C18:2) n-6 [d] <-> Linoleic acid (all cis C18:2) n-6 [cytosol]
   Genes: SLC27A5
   Evidence: PMID 11788354, 12864740

2051. ATP-Binding Cassette (ABC) Tcdb:3.A.1.211.1 (_r1518)
   H2O [cytosol] + ATP [cytosol] + Linoleic acid (all cis C18:2) n-6 [cytosol] -> H+ [cytosol] + ADP [cytosol] + Phosphate [cytosol] + Linoleic acid (all cis C18:2) n-6 [d]
   Genes: ABCA1
   Evidence: PMID 11076396, 11819755, 17404808, 6384004

2052. Uptake of Linoleic Acid (_LINOFATPtc)
   ATP [cytosol] + CoA [cytosol] + Linoleic acid (all cis C18:2) n-6 [d] -> AMP [cytosol] + Diphosphate [cytosol] + Linoleic coenzyme A [cytosol]
   Genes: SLC27A4
   Evidence: PMID 11546643, 18195088
   Note: y+LAT1 and y+LAT2 transporters requires CD98 for sequesterization to the plasma membrane. Acts as an amino acid exchanger, with influx of neutral aminoa acids and efflux of cationic amino acid, requires Na+ for optimal activity. Can also operate with H+ in absence of Na+ (PMID: 11546643).

2053. Fatty Acid Transport via Diffusion (_LNLNCAt)
   Alpha-Linolenic acid, C18:3, n-3 [d] <-> Alpha-Linolenic acid, C18:3, n-3 [cytosol]
   Genes: SLC27A5
   Evidence: PMID 11788354, 12864740

2054. ATP-Binding Cassette (ABC) Tcdb:3.A.1.211.1 (_r1521)
   H2O [cytosol] + ATP [cytosol] + Alpha-Linolenic acid, C18:3, n-3 [cytosol] -> H+ [cytosol] + ADP [cytosol] + Phosphate [cytosol] + Alpha-Linolenic acid, C18:3, n-3 [d]
   Genes: ABCA1
   Evidence: PMID 11076396, 11819755, 17404808, 6384004

2055. Fatty Acid Transport via Diffusion (_LNLNCGt)
   Gamma-linolenic acid [d] <-> Gamma-linolenic acid [cytosol]
   Genes: SLC27A5
   Evidence: PMID 11788354, 12864740

2056. ATP-Binding Cassette (ABC) Tcdb:3.A.1.211.1 (_r1520)
   H2O [cytosol] + ATP [cytosol] + Gamma-linolenic acid [cytosol] -> H+ [cytosol] + ADP [cytosol] + Phosphate [cytosol] + Gamma-linolenic acid [d]
   Genes: ABCA1
   Evidence: PMID 11076396, 11819755, 17404808, 6384004

2057. Metanephrine Secretion via Secretory Vesicle (ATP Driven) (_MEPIVESSte), EC 1.13.11.42
   H2O [cytosol] + ATP [cytosol] + Metanephrine [cytosol] -> H+ [cytosol] + ADP [cytosol] + Phosphate [cytosol] + Metanephrine [d]
   Evidence: PMID 4814344

2058. Transport of Metanephrine (_MEPIt)
   Metanephrine [d] <-> Metanephrine [cytosol]
   Evidence: PMID 19667173, 22306194
   Note: AH: p-cresol sulfate is a common mammalian-microbial co-metabolite that is formed from microbiota-derived p-cresol. Carried out by the same human cytosolic sulfotransferase SULT1A1 (gene ID 6817) that works on acetaminophen (also in hepatocytes).

2059. Transport of Norepinephrine  via Sodium Symport (1:2), Reversible (_NRPPHRt4_2_r), EC 2.7.7.1
   2 Sodium [d] + Norepinephrine [d] <-> 2 Sodium [cytosol] + Norepinephrine [cytosol]
   Genes: SLC6A2 or SLC6A3
   Evidence: PMID 12574164
   Note: IT (06-16-04)

2060. Transport of Norepinephrine via Uniport (_NRPPHRtu), EC 3.4.2.1
   Norepinephrine [d] <-> Norepinephrine [cytosol]
   Genes: SLC22A3 or SLC22A2 or SLC22A2 or SLC22A1
   Evidence: PMID 11027696, 11248244, 12574164

2061. Secretion of Noradrenaline  via Secretory Vesicle (ATP Driven) (_NRPPHRVESSEC)
   H2O [cytosol] + ATP [cytosol] + Norepinephrine [cytosol] -> H+ [cytosol] + ADP [cytosol] + Phosphate [cytosol] + Norepinephrine [d]
   Genes: SLC18A1 or SLC18A2
   Evidence: PMID 19513556

2062. Phosphatidylglycerol Transport (_PGLYCt), EC 5.3.99.2
   Phosphatidylglycerol (homo sapiens) [d] <-> Phosphatidylglycerol (homo sapiens) [cytosol]
   Evidence: PMID 9065498, 9353279
   Note: noted on RER, but also cytoplasmic structures NJ

2063. Phosphatidylglycerol Transport by ABCa3 (_PGLYCABCte)
   H2O [cytosol] + ATP [cytosol] + Phosphatidylglycerol (homo sapiens) [cytosol] -> H+ [cytosol] + ADP [cytosol] + Phosphate [cytosol] + Phosphatidylglycerol (homo sapiens) [d]
   Genes: ABCA3

2064. Transport of Phylloquinone (_PHYQt), EC 2.6.1.58
   H2O [cytosol] + ATP [cytosol] + phyQ [d] -> H+ [cytosol] + ADP [cytosol] + Phosphate [cytosol] + phyQ [cytosol]
   Evidence: PMID 2164460, 6290284

2065. Transport of Vitamin K into Lymph (_VITKtl)
   phyQ [cytosol] -> phyQ [d]
   Evidence: PMID 18195088
   Note: ATB0 is both sodium and chloride coupled, with reaction stoichiometry 2Na+:1cl:1amino acid. The transporter is localted in the intestine, has a broad substrate specificity (both neutral and cationic amino acids), but is not involved in the transport of aspartate, glutamate and proline (PMID:18195088).

2066. D-Proline Reversible Transport via Proton Symport (_PRODt2r)
   H+ [d] + pro_D [d] <-> H+ [cytosol] + pro_D [cytosol]
   Genes: SLC36A1

2067. D-Proline Transport, Extracellular (_PRO_Dtde)
   pro_D [cytosol] <-> pro_D [d]
   Evidence: PMID 10518211, 20086080, 12856180

2068. Phosphatidylserine Flippase (_PSFLIP)
   H2O [cytosol] + ATP [cytosol] + Phosphatidylserine (homo sapiens) [d] -> H+ [cytosol] + ADP [cytosol] + Phosphate [cytosol] + Phosphatidylserine (homo sapiens) [cytosol]
   Genes: ATP8A1 or ATP10A
   Evidence: PMID 12827517, 12883891, 9187257, 11591435
   Note: Mechanism not known, see PMID 11591435 for justification. NJ

2069. Transport of Phosphatidylserine (_PSt3), EC 4.1.1.65
   Phosphatidylserine (homo sapiens) [d] <-> Phosphatidylserine (homo sapiens) [cytosol]
   Evidence: PMID 15052331, 9370338
   Note: modified from TV version for hs NJ

2070. Phosphatidylserine Transport by ABCa1 (_PSHSABCtc)
   H2O [cytosol] + ATP [cytosol] + Phosphatidylserine (homo sapiens) [cytosol] -> H+ [cytosol] + ADP [cytosol] + Phosphate [cytosol] + Phosphatidylserine (homo sapiens) [d]
   Genes: ABCA1

2071. Fatty Acid Transport via Diffusion (_STRDNCt), EC 2.4.99.8
   Stearidonic acid C18:4, n-3 [d] <-> Stearidonic acid C18:4, n-3 [cytosol]
   Evidence: PMID 9199191

2072. ATP-Binding Cassette (ABC) Tcdb:3.A.1.211.1 (_r1517)
   H2O [cytosol] + ATP [cytosol] + Stearidonic acid C18:4, n-3 [cytosol] -> H+ [cytosol] + ADP [cytosol] + Phosphate [cytosol] + Stearidonic acid C18:4, n-3 [d]
   Genes: ABCA1
   Evidence: PMID 11076396, 11819755, 17404808, 6384004

2073. Tetradecanoate (Transport) (_TTDCAtr), EC 1.8.1.9
   Tetradecanoate (n-C14:0) [d] <-> Tetradecanoate (n-C14:0) [cytosol]
   Genes: SLC27A2
   Evidence: PMID 10215850, 11259642, 12705894
   Note: unknown mechanism - presumed excretion of sulfonated testosterone NJ

2074. ATP-Binding Cassette (ABC) Tcdb:3.A.1.211.1 (_r1529), EC 1.3.3.6
   H2O [cytosol] + ATP [cytosol] + Tetradecanoate (n-C14:0) [cytosol] -> H+ [cytosol] + ADP [cytosol] + Phosphate [cytosol] + Tetradecanoate (n-C14:0) [d]
   Genes: ABCA1
   Evidence: PMID 16858612

2075. Uptake of Hexadecanoate (_TTDCAFATPc)
   ATP [cytosol] + CoA [cytosol] + Tetradecanoate (n-C14:0) [d] -> AMP [cytosol] + Diphosphate [cytosol] + Tetradecanoyl-CoA (n-C14:0CoA) [cytosol]
   Evidence: PMID 17482886
   Note: plasma concentration of ubiquinol indicates healthy state of an individual.

2076. Zinc (Zn2+)-Iron (Fe2+) Permease (Zip), Tcdb:2.A.55.2.3 (_r2073)
   H+ [d] + Zinc [d] -> H+ [cytosol] + Zinc [cytosol]
   Genes: SLC11A1
   Evidence: PMID 14770309, 14770310

2077. Cation Diffusion Facilitator (Cdf) Tcdb:2.A.4.2.3 (_r2465)
   Zinc [cytosol] -> Zinc [d]
   Genes: SLC30A1
   Evidence: PMID 14598172, 1735445, 18406340, 1988962, 2351134, 2355017, 6361812, 7892212, 8132483

2078. Transport of Glycylproline by the Apical Pept1 Amino Acid Transporters (_GLYPROPEPT1tc)
   H+ [d] + Glycylproline [d] -> H+ [cytosol] + Glycylproline [cytosol]
   Genes: SLC15A1
   Evidence: PMID 10958334, 19184091, 18195088, 11546643
   Note: sodium independant antiport transport system, exchanges di-basic amino acids into the cells and neutral amino acids out of the cell. Located on the apical surfaces of transporting epithelia. Cellular localization being small intestine, kidney (proximal tubule), lung, placenta, brain and thymus. Requires the heterodimerization with rBAT glycoprotein. (PMID: 10958334).

2079. Transport of Glycylproline (_GLYPROt)
   Glycylproline [cytosol] <-> Glycylproline [d]
   Note: no evidence for such reaction, diffusion is assumed.

2080. Transport of Leucylleucine by the Apical Pept1 Amino Acid Transporters (_LEULEUPEPT1tc)
   H+ [d] + Leucylleucine [d] -> H+ [cytosol] + Leucylleucine [cytosol]
   Genes: SLC15A1
   Evidence: PMID 21611850, 7825524, 18302966
   Note: guar gum binds bile acids and leads to enhanced excretion, there by the 7-alpha hydroxylase pathway is activated laeding to increased cholesterol catabolism for synthesis of more bile acids (regulates cholesterol metabolism). however the decreased serum cholesterol levels are brought about by many other cumulative effects (water unstirred action of dieatary fibres, glycemic role etc) (PMID: 18302966, Gunness P, Gidley MJ. (2010). Food & Function 1: 149-55).

2081. Transport of Leucylleucine, Reversible (_LEULEUt)
   Leucylleucine [cytosol] <-> Leucylleucine [d]
   Note: no evidence for such reaction, diffusion is assumed.

2082. Transport of Prolylglycine by the Apical Pept1 Amino Acid Transporters (_PROGLYPEPT1tc)
   H+ [d] + L-Prolinylglycine [d] -> H+ [cytosol] + L-Prolinylglycine [cytosol]
   Genes: SLC15A1
   Note: transported in chylomicrons into lymph

2083. Transport of Prolylglycine (_PROGLyt)
   L-Prolinylglycine [cytosol] <-> L-Prolinylglycine [d]
   Evidence: PMID 24870542
   Note: curation of Harvey. Addition of new rxns to Recon for enabling accurate whole-body physiology. Genes/proteins for the metabolic reactions occurance in the respective organ come from Human proteome data by Kim et al. Corresponding metabolites needed to be mentioned with transport reactions.

2084. Transport of Thiamine (_THMATPe)
   H2O [cytosol] + ATP [cytosol] + Thiamin [cytosol] -> H+ [cytosol] + ADP [cytosol] + Phosphate [cytosol] + Thiamin [d]
   Evidence: PMID 15552267, 18195088
   Note: ATB0 is both sodium and chloride coupled, with reaction stoichiometry 2Na+:1cl:1amino acid. The transporter is localted in the intestine, has a broad substrate specificity (both neutral and cationic amino acids), but is not involved in the transport of aspartate, glutamate and proline (PMID:18195088).

2085. Thiamine Transprot (Passive - Red Blood Cell) (_THMtrbc)
   Thiamin [d] <-> Thiamin [cytosol]

2086. Thiamine Transport in via Proton Antiport (_THMt3)
   H+ [cytosol] + Thiamin [d] <-> H+ [d] + Thiamin [cytosol]
   Genes: SLC19A3 or SLC19A2

2087. Efflux of Alpha-Tocopherol into the Lyphatics in Chylomicrons (_VITEtl)
   H2O [cytosol] + ATP [cytosol] + Alpha-Tocopherol [cytosol] -> H+ [cytosol] + ADP [cytosol] + Phosphate [cytosol] + Alpha-Tocopherol [d]
   Genes: ABCA1
   Evidence: PMID 20522896, 10330047
   Note: PEPT1 appears to transport all di- and tri- peptides across the brush border of the intestinal cells (Sareen S. Gropper, Jack L. Smith, James L. Groff (2009) Advanced nutrition and human metabolism, Wadsworth cengage learning, 5th edition, page 193). PEPT1 is expressed highly in intestinal cells where as PEPT2 is localized to renal cells (PMID: 10330047).

2088. Vitamin E Transport by Scarb1 (_AVITE1t)
   Alpha-Tocopherol [d] -> Alpha-Tocopherol [cytosol]
   Genes: SCARB1 and NPC1L1

2089. Vitamin Transport by ABCa4 (_RETABCtc)
   H2O [cytosol] + ATP [cytosol] + All-trans-Retinal [d] -> H+ [cytosol] + ADP [cytosol] + Phosphate [cytosol] + All-trans-Retinal [cytosol]
   Genes: ABCA4

2090. Transport of Retinal (_RETINALt)
   All-trans-Retinal [cytosol] <-> All-trans-Retinal [d]
   Note: no evidence for such reaction, diffusion is assumed.

2091. Transport of O-Acetylcarnitine (_ACRNte)
   Sodium [cytosol] + O Acetylcarnitine [cytosol] <-> Sodium [d] + O Acetylcarnitine C9H17NO4 [d]
   Genes: SLC22A5

2092. Transport of Acetyl Carnitine (_ACRNtr)
   O Acetylcarnitine C9H17NO4 [d] <-> O Acetylcarnitine [cytosol]
   Evidence: PMID 11375750
   Note: The findings demonstrate that most of the flavonoids studied become glucuronidated on absorption through the jejunum (and ileum), and this occurs after first being deglycosylated in the case of administered natural flavonoid glycosides [49]. The understanding of the biotransformation of flavonoids in the small intestine and the liver and that of their absorbed colonic metabolites is crucial for their bioactivity. The most common routes of metabolism are likely to be oxidation, reduction or hydrolysis, followed by conjugation reactions, or several competing pathways. Conjugation of hydroxyl gro

2093. Transport of 6Z,9Z-Octadecadienoylcarnitine (_LNELDCCRNte)
   Sodium [cytosol] + Linoelaidyl carnitine [cytosol] -> Sodium [d] + Linoelaidyl carnitine [d]
   Genes: SLC22A5

2094. Transport of 6Z,9Z-Octadecadienoylcarnitine (_LNELDCCRNtr)
   Linoelaidyl carnitine [d] <-> Linoelaidyl carnitine [cytosol]
   Evidence: PMID 11344576, 6631218
   Note: Although cholic acid, chenodeoxycholic acid, and deoxycholic acid are the predominent bile acids in human bile (1), small amounts of other bile acids including ursodeoxycholic acid are frequently detected (2). This bile acid is the 7-beta-epimer of chenodeoxycholic acid (Fig. 1) and under normal conditions represents less than 1% of the total biliary bile acids. This report describes the changes in biliary bile acid composition in seven individuals treated with chenodeoxycholic acid for 4 months. Increased amounts of a new bile acid were detected. This bile acid was identified as ursodeoxychol

2095. Transport of L-Oleoylcarnitine (_ODECRNte)
   Sodium [cytosol] + Octadecenoyl carnitine [cytosol] -> Sodium [d] + Octadecenoyl carnitine [d]
   Genes: SLC22A5
   Evidence: PMID 21368206, 16011460

2096. Transport of L-Oleoylcarnitine (_ODECRNtr)
   Octadecenoyl carnitine [d] <-> Octadecenoyl carnitine [cytosol]
   Evidence: PMID 11344576, 6631218
   Note: Although cholic acid, chenodeoxycholic acid, and deoxycholic acid are the predominent bile acids in human bile (1), small amounts of other bile acids including ursodeoxycholic acid are frequently detected (2). This bile acid is the 7-beta-epimer of chenodeoxycholic acid (Fig. 1) and under normal conditions represents less than 1% of the total biliary bile acids. This report describes the changes in biliary bile acid composition in seven individuals treated with chenodeoxycholic acid for 4 months. Increased amounts of a new bile acid were detected. This bile acid was identified as ursodeoxychol

2097. Transport of O-Octadecanoyl-R-Carnitine (_STCRNte)
   Sodium [cytosol] + Stearoylcarnitine [cytosol] -> Sodium [d] + Stearoylcarnitine [d]
   Genes: SLC22A5

2098. Transport of O-Octadecanoyl-R-Carnitine (_STCRNtr)
   Stearoylcarnitine [d] <-> Stearoylcarnitine [cytosol]
   Evidence: PMID 11344576, 6631218
   Note: Although cholic acid, chenodeoxycholic acid, and deoxycholic acid are the predominent bile acids in human bile (1), small amounts of other bile acids including ursodeoxycholic acid are frequently detected (2). This bile acid is the 7-beta-epimer of chenodeoxycholic acid (Fig. 1) and under normal conditions represents less than 1% of the total biliary bile acids. This report describes the changes in biliary bile acid composition in seven individuals treated with chenodeoxycholic acid for 4 months. Increased amounts of a new bile acid were detected. This bile acid was identified as ursodeoxychol

2099. Transport of L-Palmitoylcarnitine (_PMTCRNte)
   Sodium [cytosol] + L-Palmitoylcarnitine [cytosol] -> Sodium [d] + L-Palmitoylcarnitine [d]
   Genes: SLC22A5

2100. Transport of L-Palmitoylcarnitine (_PMTCRNtr)
   L-Palmitoylcarnitine [d] <-> L-Palmitoylcarnitine [cytosol]
   Evidence: PMID 19131563, 16949895

2101. Transport of Palmitoleoyl-Carnitine (_HDCECRNte)
   Sodium [cytosol] + Hexadecenoyl carnitine [cytosol] -> Sodium [d] + Hexadecenoyl carnitine [d]
   Genes: SLC22A5

2102. Transport of Palmitoleoyl-Carnitine (_HDCECRNtr)
   Hexadecenoyl carnitine [d] <-> Hexadecenoyl carnitine [cytosol]
   Evidence: PMID 24816252
   Note: metabolome data: actyl-threonine in blood. Similar activity as EC 2.3.1.1 - amino-acid N-acetyltransferase, localization in mitochondrial. One proton added to product side for mass and charge balance.

2103. Transport of 12-Hydroperoxyeicosa-5, 8, 10, 14-Tetraenoate, by FATP (_12HPETATP), EC 3.1.1.3
   H2O [cytosol] + ATP [cytosol] + 12-Hydroperoxyeicosa-5,8,10,14-tetraenoate [cytosol] -> H+ [cytosol] + ADP [cytosol] + Phosphate [cytosol] + 12-Hydroperoxyeicosa-5,8,10,14-tetraenoate [d]
   Evidence: PMID 1770796, 3689352, 7848263, 619045
   Note: In the alternative transamination (TA) pathway, methionine is transaminated to 4-methyl-thio-2-oxobutyrate, follwed by the rate limting oxidative decarboxylation to 3-methyl-thiopropionate by the branched chain 2-ketoacid-decarboxylase. In normal humans TA pathway exists but is of minor quantitative importance. In the present study we show that a rat skeletal-muscle preparation convert methionine carbon into TCA cycle intermediates, lactate, glutamate, alanine and CO2. The use of pyruvate as the co-substrate increased the recovery of both labels in CO2 and stimulated transamination. alpha-keto

2104. Transport of 12-Hydroperoxyeicosa-5, 8, 10, 14-Tetraenoate, by Diffusion (_12HPETUPKt)
   12-Hydroperoxyeicosa-5,8,10,14-tetraenoate [d] -> 12-Hydroperoxyeicosa-5,8,10,14-tetraenoate [cytosol]

2105. Transport of 15(S)-HPETE, Active Transport (_15HPETATP), EC 3.1.1.3
   H2O [cytosol] + ATP [cytosol] + 15-Hydroperoxyeicosatetraenoic acid [cytosol] -> H+ [cytosol] + ADP [cytosol] + Phosphate [cytosol] + 15-Hydroperoxyeicosatetraenoic acid [d]
   Evidence: PMID 100496, 619045
   Note: The metabolism of 3-methylthiopropionate appears to be almost exclusively an hepatic process, on the basis of studies with homogenates of rat tissues. Transamination pathway of methionine may contribute significantly to methionine catabolism, especially when the capabilities of trans-sulfuration have been or impaired. 48% of the methionine transamination occurs in skeletal muscle and 40% in liver. One proton added to substrate side for mass and charge balance.

2106. Transport of 15(S)-HPETE, Diffusion (_15HPETUPKt)
   15-Hydroperoxyeicosatetraenoic acid [d] -> 15-Hydroperoxyeicosatetraenoic acid [cytosol]

2107. Transport of 5-Amino-4-Oxopentanoate, Proton Symport (_5AOPt), EC 3.1.1.4
   2 H+ [cytosol] + 5-Amino-4-oxopentanoate [cytosol] <-> 2 H+ [d] + 5-Amino-4-oxopentanoate [d]
   Evidence: PMID 19570538, 18220755
   Note: no evidence for such reaction,diffusion is assumed.

2108. 5-Aminolevulinate Transport in via Proton Symport (_5AOPt2)
   H+ [d] + 5-Amino-4-oxopentanoate [d] -> H+ [cytosol] + 5-Amino-4-oxopentanoate [cytosol]